AGORA2 Escherichia coli O104 H4 str 2009EL 2050: Nucleotide salvage pathway
Organism: Escherichia coli O104 H4 str 2009EL 2050
4 reactions and 6 genes.

1. Adenine Phosphoribosyltransferase, EC 2.4.2.7, 2.4.2.8
   Adenine + 5-Phospho-alpha-D-ribose 1-diphosphate → AMP + Diphosphate  (cytosol)
   Genes: WP_000127356.1 or O3M_RS19930

2. Guanine Phosphoribosyltransferase, EC 2.4.2.22, 2.4.2.7, 2.4.2.8
   Guanine + 5-Phospho-alpha-D-ribose 1-diphosphate → GMP + Diphosphate  (cytosol)
   Genes: O3M_RS21700 or O3M_RS21000

3. Hypoxanthine Phosphoribosyltransferase (Hypoxanthine), EC 2.4.2.8
   Hypoxanthine + 5-Phospho-alpha-D-ribose 1-diphosphate → IMP + Diphosphate  (cytosol)
   Genes: O3M_RS21700

4. uracil phosphoribosyltransferase, EC 2.4.2.9
   5-Phospho-alpha-D-ribose 1-diphosphate + uracil → Diphosphate + UMP  (cytosol)
   Genes: (O3M_RS07205 or WP_001295473.1) and unknown gene

Genes: WP_000127356.1, O3M_RS19930, O3M_RS21700, O3M_RS21000, O3M_RS07205, WP_001295473.1